Nitrogen metabolism in Escherichia coli 95 0941
Subsystem of AGORA2 Escherichia coli 95 0941, a genome-scale metabolic model of Escherichia coli 95 0941, version 2.01. It holds 7 reactions and 6 genes.

reaction | equation | compartment | EC | gene rule | PMID
carbamate hydro-lyase | Cyanate + H2O => Carbamate | cytosol | 4.2.1.104 | EC950941_RS0108110 or WP_000616241.1 | -
carbamate hydro-lyase | Carbamate + 2 H+ <=> CO2 + Ammonium | cytosol | 4.2.1.104 | WP_000616241.1 or EC950941_RS0108110 | -
Cyanate C-N-lyase | Cyanate + H+ + Bicarbonate <=> Carbamate + CO2 | cytosol | - | EC950941_RS0108110 or WP_000616241.1 | -
NADH:hydroxylamine oxidoreductase | H2O + NAD+ + Ammonium <=> 2 H+ + Hydroxylamine + NADH | cytosol | - | EC950941_RS0110905 or WP_000458817.1 | -
nitric oxide dioxygenase | NADH + 2 Nitric oxide + 2 O2 => H+ + NAD+ + 2 Nitrate | cytosol | 1.14.12.17 | 869674.3.3817_88.peg | -
nitric oxide dioxygenase | NADPH + 2 Nitric oxide + 2 O2 => H+ + NADP+ + 2 Nitrate | cytosol | 1.14.12.17 | 869674.3.3817_88.peg | -
Ureidoglycolate hydrolase | H2O + 2 H+ + (-)-Ureidoglycolate => CO2 + glyoxylate + 2 Ammonium | cytosol | 3.5.3.19 | EC950941_RS0108900 | -